Lipoic acid metabolism in Chlamydia trachomatis serovar D (strain D-LC)
Subsystem of Path2Models BMID000000142123, a genome-scale metabolic model of Chlamydia trachomatis serovar D (strain D-LC). It holds 4 reactions and 5 genes.
The model assigns no subsystems; reactions are grouped by the KEGG pathway of their KEGG reaction, so a group may be only a fragment of its pathway. Arrows are two-way because the pipeline did not curate directions.

reaction | equation | compartment | EC | gene rule | PMID
octanoyl-[acp]:sulfur sulfurtransferase | 2 5'-deoxyadenosine + 2 L-methionine zwitterion + Lipoyl-[acp] ⇌ 2 S-adenosyl-L-methionine + 2 a sulfur acceptor + octanoyl-[acyl-carrier protein] | intracellular | 2.8.1.8 | CTDLC_0558 | -
protein N6-(octanoyl)lysine:sulfur sulfurtransferase | 2 5'-deoxyadenosine + 2 L-methionine zwitterion + a [lipoyl-carrier protein] N6-lipoyl-L-lysine ⇌ 2 S-adenosyl-L-methionine + Protein N6-(octanoyl)lysine + 2 a sulfur acceptor | intracellular | 2.8.1.8 | CTDLC_0558 | -
R07771 | AMP + a [lipoyl-carrier protein] N6-lipoyl-L-lysine ⇌ lipoyl-AMP(1-) + apoprotein | intracellular | 2.7.7.63 | CTDLC_0285 or CTDLC_0499 | -
ATP:lipoate adenylyltransferase | H(+) + lipoate + ATP ⇌ diphosphate(3-) + lipoyl-AMP(1-) | intracellular | 2.7.7.63 | CTDLC_0285 or CTDLC_0499 or MetaCyc_GJU4_299_MONOMER or MetaCyc_GJU4_530_MONOMER | -

Genes: CTDLC_0558, CTDLC_0285, CTDLC_0499, MetaCyc_GJU4_299_MONOMER, MetaCyc_GJU4_530_MONOMER